One subsystem of output_orthofinder_from_UTI89 (PaulineGHG/aucomana), a genome-scale metabolic model of an organism or community that the file does not name: 5 reactions and 5 genes.

1. Phosphoribosylamine--glycine ligase
   glycine + 5-phospho-β-D-ribosylamine + ATP => H+ + ADP + phosphate + N1-(5-phospho-β-D-ribosyl)glycinamide  (cytosol)
   Genes: SF4077

2. phosphoribosylglycinamide formyltransferase
   an N10-formyltetrahydrofolate + N1-(5-phospho-β-D-ribosyl)glycinamide <=> a tetrahydrofolate + N2-formyl-N1-(5-phospho-β-D-ribosyl)glycinamide + H+  (cytosol)
   Genes: (SF2544) or (SF4077)

3. phosphoribosylformyl-glycineamide synthetase
   ATP + L-glutamine + N2-formyl-N1-(5-phospho-β-D-ribosyl)glycinamide + H2O => H+ + L-glutamate + ADP + phosphate + 2-(formamido)-N1-(5-phospho-β-D-ribosyl)acetamidine  (cytosol)
   Genes: SF2604

4. phosphoribosylaminoimidazole synthetase
   ATP + 2-(formamido)-N1-(5-phospho-β-D-ribosyl)acetamidine => H+ + ADP + phosphate + 5-amino-1-(5-phospho-β-D-ribosyl)imidazole  (cytosol)
   Genes: SF2543

5. amidophosphoribosyltransferase = PRPP amidotransferase
   5-phospho-β-D-ribosylamine + L-glutamate + diphosphate <=> 5-phospho-α-D-ribose 1-diphosphate + L-glutamine + H2O  (cytosol)
   Genes: SF2388

Genes: SF2543, SF2604, SF2544, SF4077, SF2388

Subsystem: 5-aminoimidazole ribonucleotide biosynthesis I